Lysine metabolism in an organism or community that the file does not name
Subsystem of SRR9220435.asm1 (Gibbons-Lab/2021_microbiome_course_data), a genome-scale metabolic model of an organism or community that the file does not name. It holds 4 reactions and 3 genes.
The model file names no subsystems; reactions are grouped by the subsystem or pathway that their identifiers have in BiGG, VMH, KEGG or MetaCyc, so a group may be only a fragment of its pathway.

reaction | equation | compartment | EC | gene rule | PMID
L-aminoadipate-semialdehyde dehydrogenase (NADH) | L 2 Aminoadipate 6 semialdehyde + H2O + Nicotinamide adenine dinucleotide => L 2 Aminoadipate + 2 H+ + Nicotinamide adenine dinucleotide - reduced | cytosol | 1.2.1.31 | - | -
2 aminoadipate transaminase | 2 Oxoadipate + L-Glutamate <=> L 2 Aminoadipate + 2-Oxoglutarate | cytosol | 2.6.1.39 | k141_106_262 or k141_25_410 | -
Glutaryl-CoA synthetase | ATP + Coenzyme A + Glutarate => ADP + Glutaryl-CoA mitochondria + Phosphate | cytosol | 6.2.1.6 | k141_25_441 | -
Glutaryl CoAdihydrolipoamide S succinyltransferase | S-Glutaryldihydrolipoamide + Coenzyme A <=> Dihydrolipoamide + Glutaryl-CoA mitochondria | cytosol | 2.3.1.61 | - | -